One subsystem of Model Exported from COBRA Toolbox (emilpaulitz/PCM), a genome-scale metabolic model of Arabidopsis thaliana: 3 reactions and 10 genes.

1. L-cysteine hydrogen-sulfide-lyase (adding HCN), EC 4.4.1.9
   Cysteine + Hydrogen cyanide ⇌ H+, proton + Hydrosulfide + 3-Cyano-L-alanine  (chloroplast)
   Genes: Potri.002G160800 or Potri.014G086300
   Rhea 17821, 17822; KEGG R03524; MetaNetX MNXR147877
   Note: Evidence and GPR from Uniprot or BRENDA

2. L-asparagine hydro-lyase (3-cyanoalanine-forming), EC 3.5.5.4, 4.2.1.65
   H2O, water + 3-Cyano-L-alanine → L-Asparagine  (chloroplast)
   Genes: Potri.004G199600 or Potri.006G207700 or Potri.009G161001 or Potri.016G074200
   Rhea 15385, 15386; KEGG R01267; MetaNetX MNXR106897
   Note: Evidence and GPR from Uniprot or BRENDA

3. L-asparagine amidohydrolase, EC 3.5.1.1, 3.5.1.38, 3.5.5.4
   H2O, water + L-Asparagine → Ammonia + Aspartate  (chloroplast)
   Genes: Potri.004G199600 or Potri.006G207700 or Potri.009G161001 or Potri.016G074200 or Potri.002G122900 or Potri.014G080600 or Potri.012G063400 or Potri.014G022900
   Rhea 21016, 21017; KEGG R00485; MetaNetX MNXR192440
   Note: Evidence and GPR from Uniprot or BRENDA

Genes: Potri.004G199600, Potri.006G207700, Potri.009G161001, Potri.016G074200, Potri.002G122900, Potri.014G080600, Potri.012G063400, Potri.014G022900, Potri.002G160800, Potri.014G086300

Subsystem: Cyanoamino acid metabolism